One subsystem of Path2Models BMID000000141774, a genome-scale metabolic model of Polaromonas sp. (strain JS666 / ATCC BAA-500): 2 reactions and 7 genes.
The model assigns no subsystems; reactions are grouped by the KEGG pathway of their KEGG reaction, so a group may be only a fragment of its pathway. Arrows are two-way because the pipeline did not curate directions.

1. L-tyrosine:2-oxoglutarate aminotransferase, EC 2.6.1.1, 2.6.1.5, 2.6.1.57, 2.6.1.9
   2-oxoglutarate + L-tyrosine zwitterion <-> 3-(4-hydroxyphenyl)pyruvate + L-glutamate  (intracellular)
   Genes: Bpro_0805 or Bpro_1696 or Bpro_2761 or Bpro_2175 or MetaCyc_GHI4_2896_MONOMER

2. Prephenate:NAD+ oxidoreductase(decarboxylating), EC 1.3.1.12, 1.3.1.43, 1.3.1.52
   prephenate + NAD(+) <-> NADH(2-) + CO(2) + 3-(4-hydroxyphenyl)pyruvate  (intracellular)
   Genes: Bpro_1791 or MetaCyc_GHI4_2512_MONOMER

Subsystem: Novobiocin biosynthesis